One subsystem of output (mishakula-group/BioEMMA_article), a genome-scale metabolic model of an organism or community that the file does not name: 6 reactions and 3 genes.

reaction | equation | compartment | EC | gene rule | PMID
Nicotinate-nucleotide:dimethylbenzimidazole phospho-D-ribosyltransferase | Nicotinate ribonucleotide + Dimethylbenzimidazole ⇌ H+ + Niacin + alpha-Ribazole 5'-phosphate | cytosol | 2.4.2.21 | BJKHBEAE_00003 | -
alpha-ribazole 5-phosphate phosphatase | H2O + alpha-Ribazole 5'-phosphate → Phosphate + alpha-Ribazole | cytosol | 3.1.3.73 | BJKHBEAE_03141 | -
Adenosylcobalamin 5'-phosphate synthase | alpha-Ribazole + Adenosylcobinamide-GDP ⇌ H+ + GMP + Calomide | cytosol | 2.7.8.26 | BJKHBEAE_00002 | -
Nicotinate-nucleotide 5-hydroxybenzimidazole phosphoribosyltransferase | Nicotinate ribonucleotide + 5-hydroxybenzimidazole → H+ + Niacin + N1-(5-Phospho-alpha-D-ribosyl)-5-hydroxybenzimidazole | cytosol | 2.4.2.21 | BJKHBEAE_00003 | -
adenosylcobinamide-GDP ribazoletransferase | Adenosylcobinamide-GDP + N1-(5-Phospho-alpha-D-ribosyl)-5-hydroxybenzimidazole → H+ + GMP + Coalpha-[alpha-(5-hydroxybenzimidazolyl)]-Cobeta-adenosylcobamide 5'-phosphate | cytosol | 2.7.8.26 | BJKHBEAE_00002 | -
adenosylcobalamin/?-ribazole phosphatase | H2O + Coalpha-[alpha-(5-hydroxybenzimidazolyl)]-Cobeta-adenosylcobamide 5'-phosphate → Phosphate + Coalpha-[alpha-(5-hydroxybenzimidazolyl)]-Cobeta-adenosylcobamide | cytosol | 3.1.3.73 | BJKHBEAE_03141 | -

Genes: BJKHBEAE_00003, BJKHBEAE_03141, BJKHBEAE_00002

Subsystem: adenosylcobalamin biosynthesis from adenosylcobinamide-GDP I